Biosynthesis of amino acids - Secondary endosymbiont of Ctenarytaina eucalypti
KEGG pathway sect01230
Organism: Secondary endosymbiont of Ctenarytaina eucalypti (Prokaryotes > Bacteria > Enterobacteria > unclassified aphid symbionts)
Derived from the reference map by orthology, which does not show that the pathway is active here.
Class: Pathway map

This map presents a modular architecture of the biosynthesis pathways of twenty amino acids, which may be viewed as consisting of the core part and its extensions. The core part is the KEGG module for conversion of three-carbon compounds from glyceraldehyde-3P to pyruvate, together with the pathways around serine and glycine. This KEGG module is the most conserved one in the KEGG MODULE database and is found in almost all the completely sequenced genomes. The extensions are the pathways containing the reaction modules RM001, RM033, RM032, and RM002 for biosynthesis of branched-chain amino acids (left) and basic amino acids (bottom), and the pathways for biosynthesis of histidine and aromatic amino acids (top right). It is interesting to note that the so-called essential amino acids that cannot be synthesized in human and other organisms generally appear in these extensions. Furthermore, the bottom extension of basic amino acids appears to be most divergent containing multiple pathways for lysine biosynthesis and multiple gene sets for arginine biosynthesis.

[Glycolysis, core module involving three-carbon compounds (module M00002, complete in this genome)]
(1) Glycerone phosphate <=> D-Glyceraldehyde 3-phosphate. D-Glyceraldehyde 3-phosphate <=> Glycerone phosphate (R01015, EC 5.3.1.1). Catalysed by triosephosphate isomerase (TIM): A359_07110.
(2) D-Glyceraldehyde 3-phosphate <=> 3-Phospho-D-glyceroyl phosphate. D-Glyceraldehyde 3-phosphate + Orthophosphate + NAD+ <=> 3-Phospho-D-glyceroyl phosphate + NADH + H+ (R01061, EC 1.2.1.12). Catalysed by glyceraldehyde 3-phosphate dehydrogenase (phosphorylating): A359_04540.
(3) 3-Phospho-D-glyceroyl phosphate <=> 3-Phospho-D-glycerate. ATP + 3-Phospho-D-glycerate <=> ADP + 3-Phospho-D-glyceroyl phosphate (R01512, EC 2.7.2.3). Catalysed by phosphoglycerate kinase: A359_06580.
(4) 3-Phospho-D-glycerate <=> 2-Phospho-D-glycerate. 2-Phospho-D-glycerate <=> 3-Phospho-D-glycerate (R01518, EC 5.4.2.11). Catalysed by 2,3-bisphosphoglycerate-dependent phosphoglycerate mutase: A359_02480.
(5) 2-Phospho-D-glycerate <=> Phosphoenolpyruvate. 2-Phospho-D-glycerate <=> Phosphoenolpyruvate + H2O (R00658, EC 4.2.1.11). Catalysed by enolase 1/2/3: A359_01540.
(6) Phosphoenolpyruvate => Pyruvate. ATP + Pyruvate <=> ADP + Phosphoenolpyruvate (R00200, EC 2.7.1.40). Catalysed by pyruvate kinase: A359_07850.

[Pentose phosphate pathway, non-oxidative phase, fructose-6P => ribose-5P (module M00007, complete in this genome)]
(1) D-Fructose 6-phosphate + D-Glyceraldehyde 3-phosphate <=> D-Erythrose 4-phosphate + D-Xylulose 5-phosphate (R01067, EC 2.2.1.1). Catalysed by transketolase: A359_03860.
(2) D-Erythrose 4-phosphate + D-Fructose 6-phosphate <=> Sedoheptulose 7-phosphate + D-Glyceraldehyde 3-phosphate. Sedoheptulose 7-phosphate + D-Glyceraldehyde 3-phosphate <=> D-Erythrose 4-phosphate + D-Fructose 6-phosphate (R08575, EC 2.2.1.2). Catalysed by transaldolase: A359_03870.
(3) Sedoheptulose 7-phosphate + D-Glyceraldehyde 3-phosphate <=> D-Ribose 5-phosphate + D-Xylulose 5-phosphate (R01641, EC 2.2.1.1). Catalysed by transketolase: A359_03860.
(4) D-Xylulose 5-phosphate <=> D-Ribulose 5-phosphate. D-Ribulose 5-phosphate <=> D-Xylulose 5-phosphate (R01529, EC 5.1.3.1). Catalysed by ribulose-phosphate 3-epimerase: A359_07700.
(5) D-Ribulose 5-phosphate <=> D-Ribose 5-phosphate. D-Ribose 5-phosphate <=> D-Ribulose 5-phosphate (R01056, EC 5.3.1.6). Catalysed by ribose 5-phosphate isomerase A: A359_04290.

[Cysteine biosynthesis, serine => cysteine (module M00021, complete in this genome)]
(1) L-Serine => O-Acetyl-L-serine. L-Serine + Acetyl-CoA <=> O-Acetyl-L-serine + CoA (R00586, EC 2.3.1.30). Catalysed by serine O-acetyltransferase: A359_02210.
(2) O-Acetyl-L-serine + Hydrogen sulfide => L-Cysteine. O-Acetyl-L-serine + Hydrogen sulfide <=> L-Cysteine + Acetate (R00897, EC 2.5.1.47). Catalysed by cysteine synthase: A359_07100.

[Lysine biosynthesis, succinyl-DAP pathway, aspartate => lysine (module M00016, partly present)]
(1) L-Aspartate => 4-Phospho-L-aspartate. ATP + L-Aspartate <=> ADP + 4-Phospho-L-aspartate (R00480, EC 2.7.2.4). Catalysed by aspartate kinase: A359_05700.
(2) 4-Phospho-L-aspartate => L-Aspartate 4-semialdehyde. L-Aspartate 4-semialdehyde + Orthophosphate + NADP+ <=> 4-Phospho-L-aspartate + NADPH + H+ (R02291, EC 1.2.1.11). Catalysed by aspartate-semialdehyde dehydrogenase: A359_04410.
(3) L-Aspartate 4-semialdehyde => (2S,4S)-4-Hydroxy-2,3,4,5-tetrahydrodipicolinate. L-Aspartate 4-semialdehyde + Pyruvate <=> (2S,4S)-4-Hydroxy-2,3,4,5-tetrahydrodipicolinate + H2O (R10147, EC 4.3.3.7). Catalysed by 4-hydroxy-tetrahydrodipicolinate synthase: A359_06540.
(4) (2S,4S)-4-Hydroxy-2,3,4,5-tetrahydrodipicolinate => 2,3,4,5-Tetrahydrodipicolinate. 2,3,4,5-Tetrahydrodipicolinate + NAD+ + H2O <=> (2S,4S)-4-Hydroxy-2,3,4,5-tetrahydrodipicolinate + NADH + H+ (R04198, EC 1.17.1.8). Catalysed by 4-hydroxy-tetrahydrodipicolinate reductase: A359_05570. Alternatively: 2,3,4,5-Tetrahydrodipicolinate + NADP+ + H2O <=> (2S,4S)-4-Hydroxy-2,3,4,5-tetrahydrodipicolinate + NADPH + H+ (R04199, EC 1.17.1.8). Catalysed by 4-hydroxy-tetrahydrodipicolinate reductase: A359_05570.
(5) 2,3,4,5-Tetrahydrodipicolinate => N-Succinyl-2-L-amino-6-oxoheptanedioate. Succinyl-CoA + 2,3,4,5-Tetrahydrodipicolinate + H2O <=> CoA + N-Succinyl-2-L-amino-6-oxoheptanedioate (R04365, EC 2.3.1.117). Catalysed by 2,3,4,5-tetrahydropyridine-2,6-dicarboxylate N-succinyltransferase: A359_00910.
(6) N-Succinyl-2-L-amino-6-oxoheptanedioate => N-Succinyl-LL-2,6-diaminoheptanedioate. Reaction R04475. No gene is listed for this step.
(7) N-Succinyl-LL-2,6-diaminoheptanedioate => LL-2,6-Diaminoheptanedioate. Reaction R02734. No gene is listed for this step.
(8) LL-2,6-Diaminoheptanedioate <=> meso-2,6-Diaminoheptanedioate (R02735, EC 5.1.1.7). Catalysed by diaminopimelate epimerase: A359_01410.
(9) meso-2,6-Diaminoheptanedioate => L-Lysine. Reaction R00451. No gene is listed for this step.

[Tryptophan biosynthesis, chorismate => tryptophan (module M00023, partly present)]
(1) Chorismate => Anthranilate. Reaction R00985 or R00986. No gene is listed for this step.
(2) Anthranilate => N-(5-Phospho-D-ribosyl)anthranilate. N-(5-Phospho-D-ribosyl)anthranilate + Diphosphate <=> Anthranilate + 5-Phospho-alpha-D-ribose 1-diphosphate (R01073, EC 2.4.2.18). Catalysed by anthranilate phosphoribosyltransferase: A359_07560.
(3) N-(5-Phospho-D-ribosyl)anthranilate <=> 1-(2-Carboxyphenylamino)-1-deoxy-D-ribulose 5-phosphate (R03509, EC 5.3.1.24). Catalysed by indole-3-glycerol phosphate synthase / phosphoribosylanthranilate isomerase: A359_07570.
(4) 1-(2-Carboxyphenylamino)-1-deoxy-D-ribulose 5-phosphate => Indoleglycerol phosphate. 1-(2-Carboxyphenylamino)-1-deoxy-D-ribulose 5-phosphate <=> Indoleglycerol phosphate + CO2 + H2O (R03508, EC 4.1.1.48). Catalysed by indole-3-glycerol phosphate synthase / phosphoribosylanthranilate isomerase: A359_07570.
(5) Indoleglycerol phosphate => L-Tryptophan. L-Serine + Indoleglycerol phosphate <=> L-Tryptophan + D-Glyceraldehyde 3-phosphate + H2O (R02722, EC 4.2.1.20). Catalysed by tryptophan synthase alpha chain: A359_07590; tryptophan synthase beta chain: A359_07580.

[Formaldehyde assimilation, ribulose monophosphate pathway (module M00345, partly present)]
(1) D-Ribulose 5-phosphate + Formaldehyde <=> D-arabino-Hex-3-ulose 6-phosphate. Reaction R05338. No gene is listed for this step.
(2) D-arabino-Hex-3-ulose 6-phosphate <=> D-Fructose 6-phosphate. Reaction R05339. No gene is listed for this step.
(3) D-Fructose 6-phosphate <=> D-Fructose 1,6-bisphosphate. ATP + D-Fructose 6-phosphate <=> ADP + D-Fructose 1,6-bisphosphate (R00756, EC 2.7.1.11). Catalysed by 6-phosphofructokinase 1: A359_09560.
(4) D-Fructose 1,6-bisphosphate <=> D-Glyceraldehyde 3-phosphate. D-Fructose 1,6-bisphosphate <=> Glycerone phosphate + D-Glyceraldehyde 3-phosphate (R01068, EC 4.1.2.13). Catalysed by fructose-bisphosphate aldolase, class II: A359_06570.

[Arginine biosynthesis, ornithine => arginine (module M00844, partly present)]
(1) Carbamoyl phosphate + L-Ornithine => L-Citrulline. Carbamoyl phosphate + L-Ornithine <=> Orthophosphate + L-Citrulline (R01398, EC 2.1.3.3). Catalysed by ornithine carbamoyltransferase: A359_07360.
(2) L-Citrulline + L-Aspartate => N-(L-Arginino)succinate. Reaction R01954. No gene is listed for this step.
(3) N-(L-Arginino)succinate => L-Arginine + Fumarate. N-(L-Arginino)succinate <=> Fumarate + L-Arginine (R01086, EC 4.3.2.1). Catalysed by argininosuccinate lyase: A359_00600.

[Further reactions]
* N-Acetyl-L-citrulline => L-Citrulline. N-Acetyl-L-citrulline + H2O <=> Acetate + L-Citrulline (R09107, EC 3.5.1.16). Catalysed by acetylornithine deacetylase: A359_00590.
* Shikimate => Shikimate 3-phosphate. ATP + Shikimate <=> ADP + Shikimate 3-phosphate (R02412, EC 2.7.1.71). Catalysed by shikimate kinase: A359_07680.
* L-Methionine => S-Adenosyl-L-methionine. Orthophosphate + Diphosphate + S-Adenosyl-L-methionine <=> ATP + L-Methionine + H2O (R00177, EC 2.5.1.6). Catalysed by S-adenosylmethionine synthetase: A359_03980.
* S-Adenosyl-L-homocysteine => S-Ribosyl-L-homocysteine. S-Adenosyl-L-homocysteine + H2O <=> S-Ribosyl-L-homocysteine + Adenine (R00194, EC 3.2.2.9). Catalysed by adenosylhomocysteine nucleosidase: A359_03950.
* N-Acetylornithine => L-Ornithine. N-Acetylornithine + H2O <=> Acetate + L-Ornithine (R00669, EC 3.5.1.16). Catalysed by acetylornithine deacetylase: A359_00590.
* 3-Phosphonooxypyruvate <=> O-Phospho-L-serine. O-Phospho-L-serine + 2-Oxoglutarate <=> 3-Phosphonooxypyruvate + L-Glutamate (R04173, EC 2.6.1.52). Catalysed by phosphoserine aminotransferase: A359_01380.
* D-Ribose 5-phosphate => 5-Phospho-alpha-D-ribose 1-diphosphate. ATP + D-Ribose 5-phosphate <=> AMP + 5-Phospho-alpha-D-ribose 1-diphosphate (R01049, EC 2.7.6.1). Catalysed by ribose-phosphate pyrophosphokinase: A359_04600.
* Glycine <=> L-Serine. 5,10-Methylenetetrahydrofolate + Glycine + H2O <=> Tetrahydrofolate + L-Serine (R00945, EC 2.1.2.1). Catalysed by glycine hydroxymethyltransferase: A359_05390.
* O-Phospho-L-serine => L-Cysteine. O-Phospho-L-serine + Hydrogen sulfide <=> L-Cysteine + Orthophosphate (R07274, EC 2.5.1.47). Catalysed by cysteine synthase: A359_07100.

[Modules complete in this genome]
* Cysteine biosynthesis, serine => cysteine (M00021)
* Glycolysis, core module involving three-carbon compounds (M00002)
* PRPP biosynthesis, ribose-5P => PRPP (M00005)
* Pentose phosphate pathway, non-oxidative phase, fructose-6P => ribose-5P (M00007)
